EMBL GEMs Leminorella grimontii ATCC 33999 DSM 5078: Oxidative Phosphorylation
Organism: Leminorella grimontii ATCC 33999 DSM 5078
50 reactions and 58 genes.
The model file names no subsystems; reactions are grouped by the subsystem or pathway that their identifiers have in BiGG, VMH, KEGG or MetaCyc, so a group may be only a fragment of its pathway.

1. ATP synthase (four protons for one ATP) (periplasm), EC 3.6.3.14
   ADP [cytosol] + Phosphate [cytosol] + 4 H+ [periplasm] → ATP [cytosol] + 3 H+ [cytosol] + H2O [cytosol]
   Genes: (WP_027273884.1 and WP_027273885.1 and WP_027273886.1 and WP_027273887.1 and WP_027273888.1 and WP_027273889.1 and WP_027273890.1 and WP_027273891.1) or (WP_027273884.1 and WP_027273885.1 and WP_027273886.1 and WP_027273887.1 and WP_027273888.1 and WP_027273889.1 and WP_027273890.1 and WP_027273891.1 and WP_027273892.1)

2. Cytochrome oxidase bd (ubiquinol-8: 2 protons)
   2 H+ [cytosol] + 0.5 O2 [cytosol] + Ubiquinol-8 [cytosol] → H2O [cytosol] + Ubiquinone-8 [cytosol] + 2 H+ [extracellular space]
   Genes: WP_027272844.1 and WP_027272845.1

3. Cytochrome oxidase bd (ubiquinol-8: 2 protons) (periplasm)
   2 H+ [cytosol] + 0.5 O2 [cytosol] + Ubiquinol-8 [cytosol] → H2O [cytosol] + Ubiquinone-8 [cytosol] + 2 H+ [periplasm]
   Genes: WP_027272844.1 and WP_027272845.1

4. Cytochrome oxidase bo3 (ubiquinol-8: 2.5 protons)
   2.5 H+ [cytosol] + 0.5 O2 [cytosol] + Ubiquinol-8 [cytosol] → H2O [cytosol] + Ubiquinone-8 [cytosol] + 2.5 H+ [extracellular space]
   Genes: WP_027274796.1 and WP_027274797.1 and WP_027274798.1 and WP_051155715.1

5. Cytochrome oxidase bo3 (ubiquinol-8: 4 protons) (periplasm)
   4 H+ [cytosol] + 0.5 O2 [cytosol] + Ubiquinol-8 [cytosol] → H2O [cytosol] + Ubiquinone-8 [cytosol] + 4 H+ [periplasm]
   Genes: WP_027274796.1 and WP_027274797.1 and WP_027274798.1 and WP_051155715.1

6. Formate dehydrogenase (quinone-8: 2 protons), EC 1.2.2.1
   Formate [cytosol] + 3 H+ [cytosol] + Ubiquinone-8 [cytosol] → CO2 [cytosol] + Ubiquinol-8 [cytosol] + 2 H+ [extracellular space]
   Genes: WP_081650817.1 or (WP_027275728.1 and WP_027275729.1 and WP_027275730.1)

7. Formate dehydrogenase (quinone-8) (periplasm)
   2 H+ [cytosol] + Ubiquinone-8 [cytosol] + Formate [periplasm] → Ubiquinol-8 [cytosol] + CO2 [periplasm] + H+ [periplasm]
   Genes: (WP_027275727.1 and WP_027275729.1 and WP_027275730.1) or (WP_027275728.1 and WP_027275729.1 and WP_027275730.1)

8. Formate dehydrogenase (quinone-8) (periplasm), EC 1.2.2.1
   2 H+ [cytosol] + Ubiquinone-8 [cytosol] + Formate [periplasm] → CO2 [cytosol] + Ubiquinol-8 [cytosol] + H+ [periplasm]
   Genes: WP_027275728.1 and WP_027275729.1 and WP_027275730.1

9. Glycerol-3-phosphate dehydrogenase (ubiquinone-8)
   Glycerol 3-phosphate + Ubiquinone-8 → Dihydroxyacetone phosphate + Ubiquinol-8  (cytosol)
   Genes: WP_027273534.1 or (WP_027273550.1 and WP_027273551.1)

10. Hydrogenase (ubiquinone-8: 2 protons)
   2 H+ [cytosol] + H2 [cytosol] + Ubiquinone-8 [cytosol] → Ubiquinol-8 [cytosol] + 2 H+ [extracellular space]
   Genes: WP_027275754.1 and WP_027275757.1

11. Hydrogenase (ubiquinone-8: 2 protons) (periplasm)
   2 H+ [cytosol] + H2 [cytosol] + Ubiquinone-8 [cytosol] → Ubiquinol-8 [cytosol] + 2 H+ [periplasm]
   Genes: (WP_027275754.1 and WP_027275757.1) or (WP_027275754.1 and WP_027275755.1 and WP_027275756.1 and WP_027275757.1)

12. L-Lactate dehydrogenase (ubiquinone), EC 1.1.2.3
   L-Lactate + Ubiquinone-8 → Pyruvate + Ubiquinol-8  (cytosol)
   Genes: WP_027274219.1 and WP_027274220.1 and WP_027274221.1

13. NADH dehydrogenase (ubiquinone-8 & 3 protons), EC 1.6.5.3
   4 H+ [cytosol] + NADH [cytosol] + Ubiquinone-8 [cytosol] → NAD+ [cytosol] + Ubiquinol-8 [cytosol] + 3 H+ [extracellular space]
   Genes: WP_027274363.1 and WP_027274364.1 and WP_027274365.1 and WP_027274366.1 and WP_027274367.1 and WP_027274369.1 and WP_027274370.1 and WP_027274371.1 and WP_027274372.1 and WP_027274373.1 and WP_027274374.1 and WP_027274375.1 and WP_036023766.1

14. NADH dehydrogenase (ubiquinone-8 & 3 protons) (periplasm), EC 1.6.5.3
   4 H+ [cytosol] + NADH [cytosol] + Ubiquinone-8 [cytosol] → NAD+ [cytosol] + Ubiquinol-8 [cytosol] + 3 H+ [periplasm]
   Genes: WP_027274363.1 and WP_027274364.1 and WP_027274365.1 and WP_027274366.1 and WP_027274367.1 and WP_027274369.1 and WP_027274370.1 and WP_027274371.1 and WP_027274372.1 and WP_027274373.1 and WP_027274374.1 and WP_027274375.1 and WP_036023766.1

15. NADH dehydrogenase (ubiquinone-8 )
   H+ + NADH + Ubiquinone-8 → NAD+ + Ubiquinol-8  (cytosol)
   Genes: WP_027273032.1

16. NADPH Quinone Reductase (Ubiquinone-8)
   H+ + NADPH + Ubiquinone-8 → NADP+ + Ubiquinol-8  (cytosol)
   Genes: WP_027275333.1 or WP_027275353.1 or WP_027275356.1

17. NAD transhydrogenase, EC 1.6.1.3
   NAD+ + NADPH → NADH + NADP+  (cytosol)
   Genes: WP_027273122.1 and WP_027273123.1

18. QRr
   H+ + NADPH + Ubiquinone → NADP+ + Ubiquinol  (cytosol)
   Genes: WP_036023958.1

19. NAD(P) transhydrogenase, EC 1.6.1.1
   NADH [cytosol] + NADP+ [cytosol] + 2 H+ [extracellular space] → 2 H+ [cytosol] + NAD+ [cytosol] + NADPH [cytosol]
   Genes: WP_027273122.1 and WP_027273123.1

20. NAD(P) transhydrogenase (periplasm), EC 1.6.1.1
   NADH [cytosol] + NADP+ [cytosol] + 2 H+ [periplasm] → 2 H+ [cytosol] + NAD+ [cytosol] + NADPH [cytosol]
   Genes: WP_027273122.1 and WP_027273123.1

21. Thioredoxin reductase (NADPH), EC 1.8.1.9
   H+ + NADPH + Oxidized thioredoxin → NADP+ + Reduced thioredoxin  (cytosol)
   Genes: WP_027274119.1 or WP_027274496.1 or (WP_027274119.1 and WP_027274496.1) or (WP_027274496.1 and WP_027275422.1)

22. Crotonobetainyl-CoA: carnitine CoA transferase, EC 2.8.3.21
   L-Carnitine + Crotonobetainyl-CoA ⇌ L-Carnitinyl-CoA + Crotonobetaine  (cytosol)
   Genes: WP_036023858.1

23. Carnityl-CoA dehydratse, EC 4.2.1.149
   L-Carnitinyl-CoA ⇌ Crotonobetainyl-CoA + H2O  (cytosol)
   Genes: WP_027274604.1

24. Cytochrome oxidase bd (menaquinol-8: 2 protons) (periplasm)
   2 H+ [cytosol] + Menaquinol 8 [cytosol] + 0.5 O2 [cytosol] → H2O [cytosol] + Menaquinone 8 [cytosol] + 2 H+ [periplasm]
   Genes: WP_027272844.1 and WP_027272845.1

25. Formate Dehydrogenase (menaquinone-8: 2 protons), EC 1.2.2.1
   Formate [cytosol] + 3 H+ [cytosol] + Menaquinone 8 [cytosol] → CO2 [cytosol] + Menaquinol 8 [cytosol] + 2 H+ [extracellular space]
   Genes: WP_027275728.1 and WP_027275729.1 and WP_027275730.1

26. Dimethyl sulfoxide reductase (Menaquinol 8)
   Menaquinol 8 [cytosol] + Dimethyl sulfoxide [extracellular space] → Menaquinone 8 [cytosol] + Dimethyl sulfide [extracellular space] + H2O [extracellular space]
   Genes: WP_027273002.1 and WP_027274191.1

27. Formate Dehydrogenase (menaquinone-8) (periplasm)
   2 H+ [cytosol] + Menaquinone 8 [cytosol] + Formate [periplasm] → Menaquinol 8 [cytosol] + CO2 [periplasm] + H+ [periplasm]
   Genes: (WP_027275727.1 and WP_027275729.1 and WP_027275730.1) or (WP_027275728.1 and WP_027275729.1 and WP_027275730.1)

28. Dimethyl sulfoxide reductase (Menaquinol 8) (periplasm)
   Menaquinol 8 [cytosol] + Dimethyl sulfoxide [periplasm] → Menaquinone 8 [cytosol] + Dimethyl sulfide [periplasm] + H2O [periplasm]
   Genes: WP_027273002.1 and WP_027274191.1

29. Formate Dehydrogenase (menaquinone-8) (periplasm), EC 1.2.2.1
   2 H+ [cytosol] + Menaquinone 8 [cytosol] + Formate [periplasm] → CO2 [cytosol] + Menaquinol 8 [cytosol] + H+ [periplasm]
   Genes: WP_027275728.1 and WP_027275729.1 and WP_027275730.1

30. Trimethylamine N-oxide reductase (menaquinol 8)
   Menaquinol 8 [cytosol] + H+ [extracellular space] + Trimethylamine N-oxide [extracellular space] → Menaquinone 8 [cytosol] + H2O [extracellular space] + Trimethylamine [extracellular space]
   Genes: WP_027273002.1 and WP_027274191.1

31. Glycerol-3-phosphate dehydrogenase (menaquinone-8)
   Glycerol 3-phosphate + Menaquinone 8 → Dihydroxyacetone phosphate + Menaquinol 8  (cytosol)
   Genes: WP_027273550.1 and WP_027273551.1

32. Trimethylamine N-oxide reductase (menaquinol 8) (periplasm)
   Menaquinol 8 [cytosol] + H+ [periplasm] + Trimethylamine N-oxide [periplasm] → Menaquinone 8 [cytosol] + H2O [periplasm] + Trimethylamine [periplasm]
   Genes: WP_027273002.1 and WP_027274191.1

33. Hydrogenase (menaquinone8: 2 protons) (periplasm)
   2 H+ [cytosol] + H2 [cytosol] + Menaquinone 8 [cytosol] → Menaquinol 8 [cytosol] + 2 H+ [periplasm]
   Genes: (WP_027275754.1 and WP_027275757.1) or (WP_027275754.1 and WP_027275755.1 and WP_027275756.1 and WP_027275757.1)

34. L-Lactate dehydrogenase (menaquinone), EC 1.1.2.3
   L-Lactate + Menaquinone 8 → Menaquinol 8 + Pyruvate  (cytosol)
   Genes: WP_027274219.1 and WP_027274220.1 and WP_027274221.1

35. NADH dehydrogenase (menaquinone-8 & 0 protons)
   H+ + Menaquinone 8 + NADH → Menaquinol 8 + NAD+  (cytosol)
   Genes: WP_027272892.1 or WP_027273032.1

36. NADH dehydrogenase (menaquinone-8 & 3 protons) (periplasm), EC 1.6.5.3
   4 H+ [cytosol] + Menaquinone 8 [cytosol] + NADH [cytosol] → Menaquinol 8 [cytosol] + NAD+ [cytosol] + 3 H+ [periplasm]
   Genes: WP_027274363.1 and WP_027274364.1 and WP_027274365.1 and WP_027274366.1 and WP_027274367.1 and WP_027274369.1 and WP_027274370.1 and WP_027274371.1 and WP_027274372.1 and WP_027274373.1 and WP_027274374.1 and WP_027274375.1 and WP_036023766.1

37. NADH dehydrogenase (menaquinone-8 & 2 protons), EC 1.6.5.3
   3 H+ [cytosol] + Menaquinone 8 [cytosol] + NADH [cytosol] → Menaquinol 8 [cytosol] + NAD+ [cytosol] + 2 H+ [extracellular space]
   Genes: WP_027274363.1 and WP_027274364.1 and WP_027274365.1 and WP_027274366.1 and WP_027274367.1 and WP_027274369.1 and WP_027274370.1 and WP_027274371.1 and WP_027274372.1 and WP_027274373.1 and WP_027274374.1 and WP_027274375.1 and WP_036023766.1

38. NADPH Quinone Reductase (Menaquinone-8)
   H+ + Menaquinone 8 + NADPH → Menaquinol 8 + NADP+  (cytosol)
   Genes: WP_027272892.1 or WP_027275353.1

39. Dimethyl sulfoxide reductase (Demethylmenaquinol 8)
   2-Demethylmenaquinol 8 [cytosol] + Dimethyl sulfoxide [extracellular space] → 2-Demethylmenaquinone 8 [cytosol] + Dimethyl sulfide [extracellular space] + H2O [extracellular space]
   Genes: WP_027273002.1 and WP_027274191.1

40. Glycerol-3-phosphate dehydrogenase (demethylmenaquinone-8), EC 1.1.99.5
   2-Demethylmenaquinone 8 + Glycerol 3-phosphate → 2-Demethylmenaquinol 8 + Dihydroxyacetone phosphate  (cytosol)
   Genes: WP_027273550.1 and WP_027273551.1

41. Dimethyl sulfoxide reductase (Demethylmenaquinol 8) (periplasm)
   2-Demethylmenaquinol 8 [cytosol] + Dimethyl sulfoxide [periplasm] → 2-Demethylmenaquinone 8 [cytosol] + Dimethyl sulfide [periplasm] + H2O [periplasm]
   Genes: WP_027273002.1 and WP_027274191.1

42. Hydrogenase (Demethylmenaquinone-8: 2 protons), EC 1.18.99.1
   2-Demethylmenaquinone 8 [cytosol] + 2 H+ [cytosol] + H2 [cytosol] → 2-Demethylmenaquinol 8 [cytosol] + 2 H+ [extracellular space]
   Genes: WP_027275754.1 and WP_027275757.1

43. Tetrathionate Dehydrogenase Demethylmenaquinol 8 periplasm
   2-Demethylmenaquinol 8 [cytosol] + Tetrathionate [periplasm] → 2-Demethylmenaquinone 8 [cytosol] + 2 H+ [periplasm] + 2 Thiosulfate [periplasm]

44. Hydrogenase (Demethylmenaquinone-8: 2 protons) (periplasm), EC 1.18.99.1
   2-Demethylmenaquinone 8 [cytosol] + 2 H+ [cytosol] + H2 [cytosol] → 2-Demethylmenaquinol 8 [cytosol] + 2 H+ [periplasm]
   Genes: (WP_027275754.1 and WP_027275757.1) or (WP_027275754.1 and WP_027275755.1 and WP_027275756.1 and WP_027275757.1)

45. Trimethylamine N-oxide reductase (demethylmenaquinol 8)
   2-Demethylmenaquinol 8 [cytosol] + H+ [extracellular space] + Trimethylamine N-oxide [extracellular space] → 2-Demethylmenaquinone 8 [cytosol] + H2O [extracellular space] + Trimethylamine [extracellular space]
   Genes: WP_027273002.1 and WP_027274191.1

46. NADH dehydrogenase (demethylmenaquinone-8 & 3 protons) (periplasm), EC 1.6.5.3
   2-Demethylmenaquinone 8 [cytosol] + 4 H+ [cytosol] + NADH [cytosol] → 2-Demethylmenaquinol 8 [cytosol] + NAD+ [cytosol] + 3 H+ [periplasm]
   Genes: WP_027274363.1 and WP_027274364.1 and WP_027274365.1 and WP_027274366.1 and WP_027274367.1 and WP_027274369.1 and WP_027274370.1 and WP_027274371.1 and WP_027274372.1 and WP_027274373.1 and WP_027274374.1 and WP_027274375.1 and WP_036023766.1

47. Trimethylamine N-oxide reductase (demethylmenaquinol 8) (periplasm)
   2-Demethylmenaquinol 8 [cytosol] + H+ [periplasm] + Trimethylamine N-oxide [periplasm] → 2-Demethylmenaquinone 8 [cytosol] + H2O [periplasm] + Trimethylamine [periplasm]
   Genes: WP_027273002.1 and WP_027274191.1

48. NADH dehydrogenase (demethylmenaquinone-8 & 2.8 protons), EC 1.6.5.3
   2-Demethylmenaquinone 8 [cytosol] + 3.8 H+ [cytosol] + NADH [cytosol] → 2-Demethylmenaquinol 8 [cytosol] + NAD+ [cytosol] + 2.8 H+ [extracellular space]
   Genes: WP_027274363.1 and WP_027274364.1 and WP_027274365.1 and WP_027274366.1 and WP_027274367.1 and WP_027274369.1 and WP_027274370.1 and WP_027274371.1 and WP_027274372.1 and WP_027274373.1 and WP_027274374.1 and WP_027274375.1 and WP_036023766.1

49. NADH dehydrogenase (demethylmenaquinone-8 & 0 protons)
   2-Demethylmenaquinone 8 + H+ + NADH → 2-Demethylmenaquinol 8 + NAD+  (cytosol)
   Genes: WP_027273032.1

50. NADPH Quinone Reductase (2-Demethylmenaquinone-8)
   2-Demethylmenaquinone 8 + H+ + NADPH → 2-Demethylmenaquinol 8 + NADP+  (cytosol)
   Genes: WP_027275353.1

Genes: WP_027273884.1, WP_027273885.1, WP_027273886.1, WP_027273887.1, WP_027273888.1, WP_027273889.1, WP_027273890.1, WP_027273891.1, WP_027273892.1, WP_036023858.1, WP_027274604.1, WP_027272844.1, WP_027272845.1, WP_027274796.1, WP_027274797.1, WP_027274798.1, WP_051155715.1, WP_027273002.1, WP_027274191.1, WP_081650817.1, WP_027275728.1, WP_027275729.1, WP_027275730.1, WP_027275727.1, WP_027273534.1, WP_027273550.1, WP_027273551.1, WP_027275754.1, WP_027275757.1, WP_027275755.1, WP_027275756.1, WP_027274219.1, WP_027274220.1, WP_027274221.1, WP_027272892.1, WP_027273032.1, WP_027274363.1, WP_027274364.1, WP_027274365.1, WP_027274366.1, WP_027274367.1, WP_027274369.1, WP_027274370.1, WP_027274371.1, WP_027274372.1, WP_027274373.1, WP_027274374.1, WP_027274375.1, WP_036023766.1, WP_027275333.1, WP_027275353.1, WP_027275356.1, WP_027273122.1, WP_027273123.1, WP_036023958.1, WP_027274119.1, WP_027274496.1, WP_027275422.1